m9-EX_glc_e7.44-EX_h2o2_e0.5-oxidative_stress_7minContext_Model (extrevaro/e-merlin): Xenobiotic tolerance
Organism: Pseudomonas putida KT2440
4 reactions and 7 genes.
The model file names no subsystems; reactions are grouped by the subsystem or pathway that their identifiers have in BiGG, VMH, KEGG or MetaCyc, so a group may be only a fragment of its pathway.

1. TNT nitroreductase 4 Hydroxylamino 2 6 dinitrotoluene
   H+ + 2 NADPH + 2 4 6 Trinitrotoluene -> 4 Hydroxylamino 2 6 dinitrotoluene + H2O + 2 NADP+  (cytosol)
   Genes: PP_0920 or PP_1254 or PP_1478 or PP_2486 or PP_2489 or PP_2490 or PP_3173

2. TNT nitroreductase 2 Hydroxylamino 4 6 dinitrotoluene
   H+ + 2 NADPH + 2 4 6 Trinitrotoluene -> 2 Hydroxylamino 4 6 dinitrotoluene + H2O + 2 NADP+  (cytosol)
   Genes: PP_0920 or PP_1254 or PP_1478 or PP_2486 or PP_2489 or PP_3173

3. TNT nitroreductase Meisenheimer monohydride complex forming
   H+ + NADPH + 2 2 4 6 Trinitrotoluene -> NADP+ + 2 2 4 6 Trinitrotoluene Meisenheimer monohydride complex  (cytosol)
   Genes: PP_0920

4. TNT nitroreductase Meisenheimer dihydride complex forming
   H+ + NADPH + 2 2 4 6 Trinitrotoluene Meisenheimer monohydride complex -> NADP+ + 2 2 4 6 trinitrotoluene Meisenheimer dihydride complex  (cytosol)
   Genes: PP_0920

Genes: PP_0920, PP_1254, PP_1478, PP_2486, PP_2489, PP_2490, PP_3173